KDO2-Lipid A biosynthesis in Sinorhizobium meliloti 1021
Subsystem of Sinorhizobium_meliloti_1021_SEED_model (yw595/SEED), a genome-scale metabolic model of Sinorhizobium meliloti 1021. It holds 10 reactions and 9 genes.

1. (R)-3-Hydroxytetradecanoly-[acyl-carrier-protein]:UDP-N-acetyl-, EC 2.3.1.129
   UDP-N-acetylglucosamine + HMA -> UDP-3-O-(beta-hydroxymyristoyl)-N-acetylglucosamine + ACP  (cytosol)
   Genes: peg.2799

2. UDP-3-O-acetylglucosamine deacetylase, EC 3.5.1.-
   H2O + UDP-3-O-(beta-hydroxymyristoyl)-N-acetylglucosamine <-> Acetate + UDP-3-O-(beta-hydroxymyristoyl)-D-glucosamine  (cytosol)
   Genes: peg.3461

3. UDP-3-O-(3-hydroxymyristoyl)glucosamine acyltransferase, EC 2.3.1.-
   UDP-3-O-(beta-hydroxymyristoyl)-D-glucosamine + HMA -> H+ + UDP-2,3-bis(3-hydroxytetradecanoyl)glucosamine + ACP  (cytosol)
   Genes: peg.2797

4. UDP-2,3-bis(3-hydroxytetradecanoyl)-beta-D-glucosamine:2,3-bis-(3-, EC 2.4.1.182
   UDP-2,3-bis(3-hydroxytetradecanoyl)glucosamine + Lipid X <-> UDP + Lipid A disaccharide  (cytosol)
   Genes: peg.2801

5. ATP:2,3,2',3'-tetrakis(3-hydroxytetradecanoyl)-D-glucosaminyl-beta-, EC 2.7.1.130
   ATP + Lipid A disaccharide <-> ADP + Lipid IV(A)  (cytosol)
   Genes: peg.2106

6. 3-deoxy-D-manno-octulosonic acid transferase, EC 2.-.-.-
   CMP-KDO + Lipid IV(A) <-> CMP + KDO-lipid IV(A)  (cytosol)
   Genes: peg.2104

7. 3-deoxy-D-manno-octulosonic acid transferase, EC 2.-.-.-
   CMP-KDO + KDO-lipid IV(A) <-> CMP + kdo2-lipid iva  (cytosol)
   Genes: peg.2104

8. Endotoxin Synthesis (lauroyl transferase), EC 2.3.1.-
   kdo2-lipid iva + Dodecanoyl-ACP -> Lauroyl-KDO2-lipid IV(A) + ACP  (cytosol)
   Genes: peg.3231

9. 2-Dehydro-3-deoxy-D-octonate-8-phosphate, EC 4.1.2.16
   H2O + Phosphoenolpyruvate + D-Arabinose5-phosphate -> Phosphate + H+ + 3-Deoxy-D-manno-octulosonate8-phosphate  (cytosol)
   Genes: peg.2736

10. CTP:3-deoxy-D-manno-octulosonate cytidylyltransferase, EC 2.7.7.38
   CTP + KDO -> PPi + CMP-KDO  (cytosol)
   Genes: peg.1517